# Metabolic pathways - Paenibacillus sp. IHB B 3084 (part 4 of 7)
KEGG pathway paih01100
Organism: Paenibacillus sp. IHB B 3084 (Prokaryotes > Bacteria > Bacilli > Paenibacillus)
Projected from a reference pathway through KEGG orthologs, so not all of it need apply to this organism.

Thiamine biosynthesis, prokaryotes, AIR (+ DXP/tyrosine) => TMP/TPP (module M00127, partly present):
Step 2: Adenylyl-[sulfur-carrier protein] <=> Thiocarboxy-[sulfur-carrier protein]. [Enzyme]-S-sulfanylcysteine + Adenylyl-[sulfur-carrier protein] + Reduced acceptor <=> AMP + Thiocarboxy-[sulfur-carrier protein] + [Enzyme]-cysteine + Acceptor (R07461, EC 2.8.1.4). Catalysed by tRNA uracil 4-sulfurtransferase: ASL14_21520.
Step 3: New starting compound: L-Tyrosine <=> Iminoglycine. L-Tyrosine + S-Adenosyl-L-methionine + Reduced acceptor <=> Iminoglycine + 4-Cresol + 5'-Deoxyadenosine + L-Methionine + Acceptor (R10246, EC 4.1.99.19). Catalysed by 2-iminoacetate synthase: ASL14_23695.
Step 4: 1-Deoxy-D-xylulose 5-phosphate + Iminoglycine + Thiocarboxy-[sulfur-carrier protein] <=> 2-[(2R,5Z)-2-Carboxy-4-methylthiazol-5(2H)-ylidene]ethyl phosphate. 1-Deoxy-D-xylulose 5-phosphate + Iminoglycine + Thiocarboxy-[sulfur-carrier protein] <=> 2-[(2R,5Z)-2-Carboxy-4-methylthiazol-5(2H)-ylidene]ethyl phosphate + Sulfur-carrier protein + 2 H2O (R10247, EC 2.8.1.10). Catalysed by thiazole synthase: ASL14_25970.
Step 5: 2-[(2R,5Z)-2-Carboxy-4-methylthiazol-5(2H)-ylidene]ethyl phosphate <=> 2-(2-Carboxy-4-methylthiazol-5-yl)ethyl phosphate. Reaction R09977. No gene is listed for this step.
Step 6: New starting compound: Aminoimidazole ribotide <=> 4-Amino-2-methyl-5-(phosphooxymethyl)pyrimidine. Aminoimidazole ribotide + S-Adenosyl-L-methionine <=> 4-Amino-2-methyl-5-(phosphooxymethyl)pyrimidine + 5'-Deoxyadenosine + L-Methionine + Formate + CO (R03472, EC 4.1.99.17). Catalysed by phosphomethylpyrimidine synthase: ASL14_08130.
Step 7: 4-Amino-2-methyl-5-(phosphooxymethyl)pyrimidine <=> 4-Amino-5-hydroxymethyl-2-methylpyrimidine diphosphate. Reaction R04509 (ASL14_23595), as in step 3 of module M00899.
Step 8: 4-Amino-5-hydroxymethyl-2-methylpyrimidine diphosphate + 2-(2-Carboxy-4-methylthiazol-5-yl)ethyl phosphate <=> Thiamin monophosphate. 4-Amino-5-hydroxymethyl-2-methylpyrimidine diphosphate + 2-(2-Carboxy-4-methylthiazol-5-yl)ethyl phosphate <=> Thiamin monophosphate + Diphosphate + CO2 (R10712, EC 2.5.1.3). Catalysed by thiamine-phosphate pyrophosphorylase: thiE.
Step 9: Thiamin monophosphate <=> Thiamin diphosphate. Reaction R00617. No gene is listed for this step.

De novo pyrimidine biosynthesis, glutamine (+ PRPP) => UMP (module M00051, partly present):
Step 1: L-Glutamine <=> Carbamoyl phosphate. 2 ATP + L-Glutamine + HCO3- + H2O <=> 2 ADP + Orthophosphate + L-Glutamate + Carbamoyl phosphate (R00575, EC 6.3.5.5). Catalysed by carbamoyl-phosphate synthase large subunit: ASL14_21785; carbamoyl-phosphate synthase small subunit: ASL14_21780.
Step 2: Carbamoyl phosphate <=> N-Carbamoyl-L-aspartate. Carbamoyl phosphate + L-Aspartate <=> Orthophosphate + N-Carbamoyl-L-aspartate (R01397, EC 2.1.3.2). Catalysed by aspartate carbamoyltransferase catalytic subunit: ASL14_21770.
Step 3: N-Carbamoyl-L-aspartate <=> (S)-Dihydroorotate. (S)-Dihydroorotate + H2O <=> N-Carbamoyl-L-aspartate (R01993, EC 3.5.2.3). Catalysed by dihydroorotase: ASL14_21775.
Step 4: (S)-Dihydroorotate <=> Orotate. (S)-Dihydroorotate + Quinone <=> Orotate + Hydroquinone (R01868, EC 1.3.5.2). Catalysed by dihydroorotate dehydrogenase: ASL14_02320. Alternatively: (S)-Dihydroorotate + NAD+ <=> Orotate + H+ + NADH (R01869, EC 1.3.1.14). Catalysed by dihydroorotate dehydrogenase electron transfer subunit: ASL14_12675; dihydroorotate dehydrogenase (NAD+) catalytic subunit: ASL14_12680.
Step 5: Orotate + 5-Phospho-alpha-D-ribose 1-diphosphate <=> Orotidine 5'-phosphate. Orotidine 5'-phosphate + Diphosphate <=> Orotate + 5-Phospho-alpha-D-ribose 1-diphosphate (R01870, EC 2.4.2.10). Catalysed by orotate phosphoribosyltransferase: ASL14_21795.
Step 6: Orotidine 5'-phosphate <=> UMP. Orotidine 5'-phosphate <=> UMP + CO2 (R00965, EC 4.1.1.23). Catalysed by orotidine-5'-phosphate decarboxylase: ASL14_21790.

Cobalamin biosynthesis, aerobic, uroporphyrinogen III => precorrin 2 => cobyrinate a,c-diamide (module M00925, partly present):
Step 1: Uroporphyrinogen III <=> Precorrin 2. Reaction R03194 (ASL14_18415), as in step 6 of module M00846.
Step 2: Precorrin 2 <=> Precorrin 3A. S-Adenosyl-L-methionine + Precorrin 2 <=> S-Adenosyl-L-homocysteine + Precorrin 3A + H+ (R03948, EC 2.1.1.130). Catalysed by precorrin-2/cobalt-factor-2 C20-methyltransferase: ASL14_14100.
Step 3: Precorrin 3A <=> Precorrin 3B. Reaction R05217. No gene is listed for this step.
Step 4: Precorrin 3B <=> Precorrin 4. Reaction R05180. No gene is listed for this step.
Step 5: Precorrin 4 <=> Precorrin 5. S-Adenosyl-L-methionine + Precorrin 4 <=> S-Adenosyl-L-homocysteine + Precorrin 5 (R05181, EC 2.1.1.133). Catalysed by precorrin-4/cobalt-precorrin-4 C11-methyltransferase: ASL14_14105.
Step 6: Precorrin 5 <=> Precorrin 6X. Reaction R05219. No gene is listed for this step.
Step 7: Precorrin 6X <=> Precorrin 6Y. Precorrin 6Y + NADP+ <=> Precorrin 6X + NADPH + H+ (R05150, EC 1.3.1.54). Catalysed by precorrin-6A/cobalt-precorrin-6A reductase: ASL14_14080.
Step 8: Precorrin 6Y <=> Precorrin 8X. 2 S-Adenosyl-L-methionine + Precorrin 6Y <=> 2 S-Adenosyl-L-homocysteine + Precorrin 8X + CO2 (R05149, EC 2.1.1.132). Catalysed by precorrin-6B C5,15-methyltransferase / cobalt-precorrin-6B C5,C15-methyltransferase: ASL14_14095.
Step 9: Precorrin 8X <=> Hydrogenobyrinate (R05177, EC 5.4.99.61). Catalysed by precorrin-8X/cobalt-precorrin-8 methylmutase: ASL14_14085.
Step 10: Hydrogenobyrinate <=> Hydrogenobyrinate a,c diamide. Hydrogenobyrinate + 2 L-Glutamine + 2 ATP + 2 H2O <=> Hydrogenobyrinate a,c diamide + 2 Orthophosphate + 2 L-Glutamate + 2 ADP (R05224, EC 6.3.5.9). Catalysed by cobyrinic acid a,c-diamide synthase: ASL14_14115.
Step 11: Hydrogenobyrinate a,c diamide <=> Cob(II)yrinate a,c diamide. Reaction R05227. No gene is listed for this step.

Methylcitrate cycle (module M00982, partly present):
Step 1: Oxaloacetate + Propanoyl-CoA <=> 2-Methylcitrate. 2-Methylcitrate + CoA <=> Propanoyl-CoA + Oxaloacetate + H2O (R00931, EC 2.3.3.5). Catalysed by 2-methylcitrate synthase: ASL14_03085.
Step 2: 2-Methylcitrate <=> 2-Methyl-trans-aconitate. Reaction R11263. No gene is listed for this step.
Step 3: 2-Methyl-trans-aconitate <=> (Z)-But-2-ene-1,2,3-tricarboxylate. Reaction R11264. No gene is listed for this step.
Step 4: (Z)-But-2-ene-1,2,3-tricarboxylate <=> (2S,3R)-3-Hydroxybutane-1,2,3-tricarboxylate. (2S,3R)-3-Hydroxybutane-1,2,3-tricarboxylate <=> (Z)-But-2-ene-1,2,3-tricarboxylate + H2O (R04425, EC 4.2.1.99). Catalysed by aconitate hydratase A / 2-methylisocitrate dehydratase: ASL14_08120.
Step 5: (2S,3R)-3-Hydroxybutane-1,2,3-tricarboxylate <=> Succinate. Reaction R00409. No gene is listed for this step.
Step 6: Succinate <=> Fumarate. Reaction R02164 (sdhA, sdhB, ASL14_17540), as in step 8 of module M00009.
Step 7: Fumarate <=> (S)-Malate. Reaction R01082 (ASL14_25180), as in step 9 of module M00009.
Step 8: (S)-Malate <=> Oxaloacetate. Reaction R00342 (ASL14_03075), as in step 10 of module M00009. Alternatively: Reaction R00361 (ASL14_12350), as in step 10 of module M00009.

Cysteine biosynthesis, methionine => cysteine (module M00609, partly present):
Step 1: L-Methionine <=> S-Adenosyl-L-methionine. Reaction R00177 (ASL14_14655), as in step 1 of module M00034.
Step 2: S-Adenosyl-L-methionine <=> S-Adenosyl-L-homocysteine. Reaction R10404. No gene is listed for this step.
Step 3: S-Adenosyl-L-homocysteine <=> S-Ribosyl-L-homocysteine. S-Adenosyl-L-homocysteine + H2O <=> S-Ribosyl-L-homocysteine + Adenine (R00194, EC 3.2.2.9). Catalysed by adenosylhomocysteine nucleosidase: ASL14_20265, ASL14_22300.
Step 4: S-Ribosyl-L-homocysteine <=> L-Homocysteine. S-Ribosyl-L-homocysteine <=> (S)-4,5-Dihydroxypentane-2,3-dione + L-Homocysteine (R01291, EC 4.4.1.21). Catalysed by S-ribosylhomocysteine lyase: ASL14_09100.
Step 5: L-Homocysteine <=> L-Cystathionine. O-Acetyl-L-serine + L-Homocysteine <=> L-Cystathionine + Acetate (R10305, EC 2.5.1.134). Catalysed by cystathionine beta-synthase (O-acetyl-L-serine): ASL14_00330.
Step 6: L-Cystathionine <=> L-Cysteine. L-Cystathionine + H2O <=> L-Cysteine + Ammonia + 2-Oxobutanoate (R01001, EC 4.4.1.1). Catalysed by cystathionine gamma-lyase / homocysteine desulfhydrase: ASL14_00325.

Menaquinone biosynthesis, futalosine pathway (module M00930, partly present):
Step 1: Chorismate <=> 3-[(1-Carboxyvinyl)oxy]benzoate. Chorismate <=> 3-[(1-Carboxyvinyl)oxy]benzoate + H2O (R10666, EC 4.2.1.151). Catalysed by chorismate dehydratase: ASL14_23330.
Step 2: 3-[(1-Carboxyvinyl)oxy]benzoate <=> 6-Amino-6-deoxyfutalosine. S-Adenosyl-L-methionine + 3-[(1-Carboxyvinyl)oxy]benzoate + H2O <=> 6-Amino-6-deoxyfutalosine + L-Methionine + HCO3- (R10667, EC 2.5.1.120). Catalysed by aminodeoxyfutalosine synthase: ASL14_17355.
Step 3: 6-Amino-6-deoxyfutalosine <=> Futalosine. Reaction R10695. No gene is listed for this step.
Step 4: Futalosine <=> Dehypoxanthine futalosine. Futalosine + H2O <=> Dehypoxanthine futalosine + Hypoxanthine (R08587, EC 3.2.2.26). Catalysed by futalosine hydrolase: ASL14_17440.
Step 5: Dehypoxanthine futalosine <=> Cyclic dehypoxanthine futalosine. Dehypoxanthine futalosine + S-Adenosyl-L-methionine <=> Cyclic dehypoxanthine futalosine + 5'-Deoxyadenosine + L-Methionine (R08588, EC 1.21.98.1). Catalysed by cyclic dehypoxanthinyl futalosine synthase: ASL14_03940.
Step 6: Cyclic dehypoxanthine futalosine <=> 1,4-Dihydroxy-6-naphthoate. Cyclic dehypoxanthine futalosine <=> 1,4-Dihydroxy-6-naphthoate + Glycerone (R08589, EC 4.1.99.29). Catalysed by 5,8-dihydroxy-2-naphthoate synthase: ASL14_17435.

Guanine ribonucleotide biosynthesis, IMP => GDP,GTP (module M00050, partly present):
Step 1: IMP <=> Xanthosine 5'-phosphate. IMP + NAD+ + H2O <=> Xanthosine 5'-phosphate + NADH + H+ (R01130, EC 1.1.1.205). Catalysed by IMP dehydrogenase: ASL14_11455.
Step 2: Xanthosine 5'-phosphate <=> GMP. ATP + Xanthosine 5'-phosphate + Ammonia <=> AMP + Diphosphate + GMP (R01230, EC 6.3.5.2). Catalysed by GMP synthase (glutamine-hydrolysing): ASL14_07995. Alternatively: ATP + Xanthosine 5'-phosphate + L-Glutamine + H2O <=> AMP + Diphosphate + GMP + L-Glutamate (R01231, EC 6.3.5.2). Catalysed by GMP synthase (glutamine-hydrolysing): ASL14_07995.
Step 3: GMP <=> GDP. Reaction R00332. No gene is listed for this step.
Step 4: GDP <=> GTP. ATP + GDP <=> ADP + GTP (R00330, EC 2.7.4.6). Catalysed by nucleoside-diphosphate kinase: ASL14_23340.

Glucuronate degradation, glucuronate => pyruvate + glyceraldehyde-3P (module M00061, partly present):
Step 1: D-Glucuronate <=> D-Fructuronate (R01482, EC 5.3.1.12). Catalysed by glucuronate isomerase: ASL14_00615.
Step 2: D-Fructuronate <=> D-Mannonate. Reaction R02454. No gene is listed for this step.
Step 3: D-Mannonate <=> 2-Dehydro-3-deoxy-D-gluconate. D-Mannonate <=> 2-Dehydro-3-deoxy-D-gluconate + H2O (R05606, EC 4.2.1.8). Catalysed by mannonate dehydratase: ASL14_17820; mannonate dehydratase: ASL14_21980.
Step 4: 2-Dehydro-3-deoxy-D-gluconate <=> 2-Dehydro-3-deoxy-6-phospho-D-gluconate. Reaction R01541 (ASL14_13630), as in step 4 of module M00631.
Step 5: 2-Dehydro-3-deoxy-6-phospho-D-gluconate <=> Pyruvate + D-Glyceraldehyde 3-phosphate. Reaction R05605 (ASL14_13640), as in step 5 of module M00631.

Glycine cleavage system (module M00621, partly present):
Step 1: Glycine + Lipoylprotein <=> [Protein]-S8-aminomethyldihydrolipoyllysine + CO2 (R03425, EC 1.4.4.2). Catalysed by glycine cleavage system P protein (glycine dehydrogenase) subunit 2: ASL14_19505.
Step 2: [Protein]-S8-aminomethyldihydrolipoyllysine + Tetrahydrofolate <=> Dihydrolipoylprotein + 5,10-Methylenetetrahydrofolate + Ammonia (R04125, EC 2.1.2.10). Catalysed by glycine cleavage system T protein (aminomethyltransferase): ASL14_19515.
Step 3: Dihydrolipoylprotein <=> Lipoylprotein. Dihydrolipoylprotein + NAD+ <=> Lipoylprotein + NADH + H+ (R03815, EC 1.8.1.4). Catalysed by dihydrolipoyl dehydrogenase: ASL14_02910, ASL14_22925, ASL14_25920.
Step 4: From the substrate of step 2: Glycine + Tetrahydrofolate <=> Ammonia + 5,10-Methylenetetrahydrofolate. Glycine + Tetrahydrofolate + NAD+ <=> 5,10-Methylenetetrahydrofolate + Ammonia + CO2 + NADH + H+ (R01221, EC 1.4.1.27). Catalysed by glycine cleavage system P protein (glycine dehydrogenase) subunit 2: ASL14_19505; dihydrolipoyl dehydrogenase: ASL14_02910, ASL14_22925, ASL14_25920; glycine cleavage system T protein (aminomethyltransferase): ASL14_19515; glycine cleavage system H protein: ASL14_19520.

Molybdenum cofactor biosynthesis, GTP => molybdenum cofactor (module M00880, partly present):
Step 1: GTP <=> (8S)-3',8-Cyclo-7,8-dihydroguanosine 5'-triphosphate. GTP + S-Adenosyl-L-methionine + Reduced acceptor <=> (8S)-3',8-Cyclo-7,8-dihydroguanosine 5'-triphosphate + 5'-Deoxyadenosine + L-Methionine + Acceptor (R09394, EC 4.1.99.22). Catalysed by GTP 3',8-cyclase: ASL14_20850.
Step 2: (8S)-3',8-Cyclo-7,8-dihydroguanosine 5'-triphosphate <=> Precursor Z. (8S)-3',8-Cyclo-7,8-dihydroguanosine 5'-triphosphate + H2O <=> Precursor Z + Diphosphate (R11372, EC 4.6.1.17). Catalysed by cyclic pyranopterin monophosphate synthase: moaC (ASL14_05540).
Step 3: Precursor Z <=> Molybdopterin. Precursor Z + 2 Thiocarboxy-[sulfur-carrier protein] <=> Molybdopterin + 2 Sulfur-carrier protein (R09395, EC 2.8.1.12). Catalysed by molybdopterin synthase catalytic subunit: ASL14_20370; MoaE-MoaD fusion protein: ASL14_20865.
Step 4: Molybdopterin <=> Adenylated molybdopterin. ATP + Molybdopterin <=> Diphosphate + Adenylated molybdopterin (R09726, EC 2.7.7.75). Catalysed by molybdopterin adenylyltransferase: ASL14_00960; molybdopterin adenylyltransferase: ASL14_05535.
Step 5: Adenylated molybdopterin <=> Molybdoenzyme molybdenum cofactor. Reaction R09735. No gene is listed for this step.

Adenine ribonucleotide degradation, AMP => Urate (module M00958, partly present):
Step 1: AMP <=> IMP. Reaction R00181. No gene is listed for this step.
Step 2: IMP <=> Inosine. IMP + H2O <=> Inosine + Orthophosphate (R01126, EC 3.1.3.5). Catalysed by 5'-nucleotidase / UDP-sugar diphosphatase: ASL14_06060.
Step 3: From the substrate of step 1: AMP <=> Adenosine. AMP + H2O <=> Adenosine + Orthophosphate (R00183, EC 3.1.3.5). Catalysed by 5'-nucleotidase / UDP-sugar diphosphatase: ASL14_06060.
Step 4: Adenosine <=> Inosine. Adenosine + H2O <=> Inosine + Ammonia (R01560, EC 3.5.4.4). Catalysed by purine-nucleoside/S-methyl-5'-thioadenosine phosphorylase / adenosine deaminase: ASL14_21710.
Step 5: Inosine <=> Hypoxanthine. Inosine + Orthophosphate <=> Hypoxanthine + alpha-D-Ribose 1-phosphate (R01863, EC 2.4.2.1). Catalysed by purine-nucleoside phosphorylase: ASL14_22985; purine-nucleoside phosphorylase: ASL14_16185; purine-nucleoside/S-methyl-5'-thioadenosine phosphorylase / adenosine deaminase: ASL14_21710; purine/pyrimidine-nucleoside phosphorylase: ASL14_04865.
Step 6: Hypoxanthine <=> Xanthine. Reaction R01768 or R01769. No gene is listed for this step.
Step 7: Xanthine <=> Urate. Reaction R02103 or R02107. No gene is listed for this step.

Phenylalanine biosynthesis, chorismate => phenylpyruvate => phenylalanine (module M00024, partly present):
Step 1: Chorismate <=> Prephenate (R01715, EC 5.4.99.5). Catalysed by chorismate mutase: ASL14_23360; chorismate mutase: ASL14_18540; 3-deoxy-7-phosphoheptulonate synthase / chorismate mutase: ASL14_06375.
Step 2: Prephenate <=> Phenylpyruvate. Prephenate <=> Phenylpyruvate + H2O + CO2 (R01373, EC 4.2.1.51). Catalysed by prephenate dehydratase: ASL14_18555.
Step 3: Phenylpyruvate <=> L-Phenylalanine. L-Phenylalanine + 2-Oxoglutarate <=> Phenylpyruvate + L-Glutamate (R00694, EC 2.6.1.9). Catalysed by histidinol-phosphate aminotransferase: ASL14_23390.

Isoleucine biosynthesis, pyruvate => 2-oxobutanoate (module M00535, partly present):
Step 1: Pyruvate <=> (R)-2-Methylmalate. Reaction R07399. No gene is listed for this step.
Step 2: (R)-2-Methylmalate <=> 2-Methylmaleate. (R)-2-Methylmalate <=> 2-Methylmaleate + H2O (R03896, EC 4.2.1.35). Catalysed by 3-isopropylmalate/(R)-2-methylmalate dehydratase large subunit: ASL14_23755; 3-isopropylmalate/(R)-2-methylmalate dehydratase small subunit: ASL14_23760.
Step 3: 2-Methylmaleate <=> D-erythro-3-Methylmalate. 2-Methylmaleate + H2O <=> D-erythro-3-Methylmalate (R03898, EC 4.2.1.35). Catalysed by 3-isopropylmalate/(R)-2-methylmalate dehydratase large subunit: ASL14_23755; 3-isopropylmalate/(R)-2-methylmalate dehydratase small subunit: ASL14_23760.
Step 4: D-erythro-3-Methylmalate <=> 2-Oxobutanoate. 2-Oxobutanoate + CO2 + NADH + H+ <=> D-erythro-3-Methylmalate + NAD+ (R00994, EC 1.1.1.85). Catalysed by 3-isopropylmalate dehydrogenase: ASL14_04105.

GDP-D-Rha4N biosynthesis, Fru-6P => GDP-D-Rha4N (module M01006, partly present):
Step 1: D-Fructose 6-phosphate <=> D-Mannose 6-phosphate. D-Mannose 6-phosphate <=> D-Fructose 6-phosphate (R00772, EC 5.3.1.8). Catalysed by mannose-6-phosphate isomerase: ASL14_04210.
Step 2: D-Mannose 6-phosphate <=> D-Mannose 1-phosphate. Reaction R01818. No gene is listed for this step.
Step 3: D-Mannose 1-phosphate <=> GDP-mannose. GTP + D-Mannose 1-phosphate <=> Diphosphate + GDP-mannose (R00885, EC 2.7.7.13). Catalysed by mannose-1-phosphate guanylyltransferase: ASL14_05800, ASL14_24660.
Step 4: GDP-mannose <=> GDP-4-dehydro-6-deoxy-D-mannose. Reaction R00888 (ASL14_05755), as in step 1 of module M01016.
Step 5: GDP-4-dehydro-6-deoxy-D-mannose <=> GDP-4-amino-4,6-dideoxy-alpha-D-mannose. Reaction R10460. No gene is listed for this step.

Glycogen degradation, glycogen => glucose-6P (module M00855, partly present):
Step 1: Starch <=> D-Glucose 1-phosphate. Starch + Orthophosphate <=> Amylose + D-Glucose 1-phosphate (R02111, EC 2.4.1.1). Catalysed by glycogen phosphorylase: ASL14_00535.
Step 2: D-Glucose 1-phosphate <=> D-Glucose 6-phosphate (R08639, EC 5.4.2.2). Catalysed by phosphoglucomutase: ASL14_14595.

Guanine ribonucleotide degradation, GMP => Urate (module M00959, partly present):
Step 1: GMP <=> Guanosine. GMP + H2O <=> Guanosine + Orthophosphate (R01227, EC 3.1.3.5). Catalysed by 5'-nucleotidase / UDP-sugar diphosphatase: ASL14_06060.
Step 2: Guanosine <=> Guanine. Guanosine + Orthophosphate <=> Guanine + alpha-D-Ribose 1-phosphate (R02147, EC 2.4.2.1). Catalysed by purine-nucleoside phosphorylase: ASL14_22985; purine-nucleoside phosphorylase: ASL14_16185; purine-nucleoside/S-methyl-5'-thioadenosine phosphorylase / adenosine deaminase: ASL14_21710; purine/pyrimidine-nucleoside phosphorylase: ASL14_04865.
Step 3: Guanine <=> Xanthine. Reaction R01676. No gene is listed for this step.
Step 4: Xanthine <=> Urate. Reaction R02103 or R02107. No gene is listed for this step.

Further reactions:
  3-Oxohexanoyl-CoA <=> Butanoyl-CoA + Acetyl-CoA. Acetyl-CoA + Butanoyl-CoA <=> CoA + 3-Oxohexanoyl-CoA (R01177, EC 2.3.1.9). Catalysed by acetyl-CoA C-acetyltransferase: ASL14_05600.
  Acetoacetyl-CoA <=> Acetyl-CoA. 2 Acetyl-CoA <=> CoA + Acetoacetyl-CoA (R00238, EC 2.3.1.9). Catalysed by acetyl-CoA C-acetyltransferase: ASL14_05600.
  Propenoyl-CoA <=> Propanoyl-CoA. Propanoyl-CoA + NADP+ <=> Propenoyl-CoA + NADPH + H+ (R00919, EC 1.3.1.-). Catalysed by acrylyl-CoA reductase (NADPH): ASL14_13615.
  Catechol <=> 2-Hydroxymuconate semialdehyde. Catechol + Oxygen <=> 2-Hydroxymuconate semialdehyde (R00816, EC 1.13.11.2). Catalysed by catechol 2,3-dioxygenase: ASL14_25205.
  Acetaldehyde <=> Acetyl-CoA. Acetaldehyde + CoA + NAD+ <=> Acetyl-CoA + NADH + H+ (R00228, EC 1.2.1.10). Catalysed by acetaldehyde dehydrogenase / alcohol dehydrogenase: ASL14_22685.
  4-Methylcatechol <=> 2-Hydroxy-5-methyl-cis,cis-muconic semialdehyde. 4-Methylcatechol + Oxygen <=> 2-Hydroxy-5-methyl-cis,cis-muconic semialdehyde (R05295, EC 1.13.11.2). Catalysed by catechol 2,3-dioxygenase: ASL14_25205.
  Pyruvate <=> Phosphoenolpyruvate. ATP + Pyruvate + Orthophosphate <=> AMP + Phosphoenolpyruvate + Diphosphate (R00206, EC 2.7.9.1). Catalysed by pyruvate, orthophosphate dikinase: ASL14_10485.
  2-Oxoglutarate <=> L-Glutamate. L-Glutamate + NADP+ + H2O <=> 2-Oxoglutarate + Ammonia + NADPH + H+ (R00248, EC 1.4.1.13, 1.4.1.4). Catalysed by glutamate dehydrogenase (NADP+): ASL14_20125; glutamate synthase (NADPH) small chain: ASL14_25905.
  D-Erythrose 4-phosphate + Glycerone phosphate <=> Sedoheptulose 1,7-bisphosphate. Sedoheptulose 1,7-bisphosphate <=> Glycerone phosphate + D-Erythrose 4-phosphate (R01829, EC 4.1.2.13). Catalysed by fructose-bisphosphate aldolase, class II: ASL14_11185.
  trans-Anhydromevalonate 5-phosphate <=> Isopentenyl phosphate. trans-Anhydromevalonate 5-phosphate <=> Isopentenyl phosphate + CO2 (R12895, EC 4.1.1.126). Catalysed by flavin prenyltransferase: ASL14_09920, ASL14_23325.
  L-2-Aminoadipate <=> 2-Oxoadipate. L-2-Aminoadipate + 2-Oxoglutarate <=> 2-Oxoadipate + L-Glutamate (R01939, EC 2.6.1.39). Catalysed by 2-aminoadipate transaminase: ASL14_03835, ASL14_21460.
  D-Glycerate <=> 2-Phospho-D-glycerate. D-Glycerate + ATP <=> 2-Phospho-D-glycerate + ADP (R08572, EC 2.7.1.165). Catalysed by glycerate 2-kinase: ASL14_12390.
  2-Phosphoglycolate <=> Glycolate. 2-Phosphoglycolate + H2O <=> Glycolate + Orthophosphate (R01334, EC 3.1.3.18). Catalysed by phosphoglycolate phosphatase: ASL14_03220, ASL14_19435.
  Glyoxylate + L-Glutamate <=> 2-Oxoglutarate + Glycine. Glycine + 2-Oxoglutarate <=> Glyoxylate + L-Glutamate (R00372, EC 2.6.1.-). Catalysed by 2-aminoadipate transaminase: ASL14_03835, ASL14_21460.
  Glyoxylate <=> Glycine. L-Alanine + Glyoxylate <=> Pyruvate + Glycine (R00369, EC 2.6.1.-). Catalysed by 2-aminoadipate transaminase: ASL14_03835, ASL14_21460.
  Uridine <=> alpha-D-Ribose 1-phosphate. Uridine + Orthophosphate <=> Uracil + alpha-D-Ribose 1-phosphate (R01876, EC 2.4.2.2). Catalysed by pyrimidine-nucleoside phosphorylase: deoA (ASL14_16190); purine/pyrimidine-nucleoside phosphorylase: ASL14_04865.
  GTP <=> 2,5-Diamino-6-(5-phospho-D-ribosylamino)pyrimidin-4(3H)-one. GTP + 4 H2O <=> Formate + 2,5-Diamino-6-(5-phospho-D-ribosylamino)pyrimidin-4(3H)-one + 2 Orthophosphate (R00425, EC 3.5.4.25). Catalysed by GTP cyclohydrolase II: ASL14_16140.
  5-Amino-6-(1-D-ribitylamino)uracil + L-3,4-Dihydroxybutan-2-one 4-phosphate <=> 6,7-Dimethyl-8-(D-ribityl)lumazine. 5-Amino-6-(1-D-ribitylamino)uracil + L-3,4-Dihydroxybutan-2-one 4-phosphate <=> 6,7-Dimethyl-8-(D-ribityl)lumazine + 2 H2O + Orthophosphate (R04457, EC 2.5.1.78). Catalysed by 6,7-dimethyl-8-ribityllumazine synthase: ribH (ASL14_23085).
  6,7-Dimethyl-8-(D-ribityl)lumazine <=> Riboflavin. 2 6,7-Dimethyl-8-(D-ribityl)lumazine <=> Riboflavin + 5-Amino-6-(1-D-ribitylamino)uracil (R00066, EC 2.5.1.9). Catalysed by riboflavin synthase: ASL14_23075.
  Riboflavin <=> FMN. ATP + Riboflavin <=> ADP + FMN (R00549, EC 2.7.1.26). Catalysed by riboflavin kinase / FMN adenylyltransferase: ASL14_01155.
  FMN <=> FAD. ATP + FMN <=> Diphosphate + FAD (R00161, EC 2.7.7.2). Catalysed by riboflavin kinase / FMN adenylyltransferase: ASL14_01155.
  Demethylmenaquinol <=> Menaquinol. Demethylmenaquinol + S-Adenosyl-L-methionine <=> Menaquinol + S-Adenosyl-L-homocysteine (R09736, EC 2.1.1.163). Catalysed by demethylmenaquinone methyltransferase / 2-methoxy-6-polyprenyl-1,4-benzoquinol methylase: ASL14_23315.
  4-Hydroxybenzoate + all-trans-Polyprenyl diphosphate <=> 4-Hydroxy-3-polyprenylbenzoate. all-trans-Polyprenyl diphosphate + 4-Hydroxybenzoate <=> 4-Hydroxy-3-polyprenylbenzoate + Diphosphate (R05000, EC 2.5.1.39). Catalysed by 4-hydroxybenzoate polyprenyltransferase: ASL14_23320.
  4-Hydroxy-3-polyprenylbenzoate <=> 2-Polyprenylphenol. 2-Polyprenylphenol + CO2 <=> 4-Hydroxy-3-polyprenylbenzoate (R04985, EC 4.1.1.98). Catalysed by flavin prenyltransferase: ASL14_09920, ASL14_23325.
  2-Methoxy-6-all-trans-polyprenyl-1,4-benzoquinol <=> 5-Methoxy-2-methyl-3-(all-trans-polyprenyl)benzene-1,4-diol. S-Adenosyl-L-methionine + 2-Methoxy-6-all-trans-polyprenyl-1,4-benzoquinol <=> S-Adenosyl-L-homocysteine + 5-Methoxy-2-methyl-3-(all-trans-polyprenyl)benzene-1,4-diol (R09737, EC 2.1.1.201). Catalysed by demethylmenaquinone methyltransferase / 2-methoxy-6-polyprenyl-1,4-benzoquinol methylase: ASL14_23315.
  UDP-glucose <=> UDP-glucuronate. UDP-glucose + H2O + 2 NAD+ <=> UDP-glucuronate + 2 NADH + 2 H+ (R00286, EC 1.1.1.22). Catalysed by UDPglucose 6-dehydrogenase: ASL14_05725, ASL14_05805.
  Xylitol <=> D-Xylulose. Xylitol + NAD+ <=> D-Xylulose + NADH + H+ (R01896, EC 1.1.1.14). Catalysed by L-iditol 2-dehydrogenase: ASL14_23995.
  D-Xylulose <=> D-Xylulose 5-phosphate. ATP + D-Xylulose <=> ADP + D-Xylulose 5-phosphate (R01639, EC 2.7.1.17). Catalysed by xylulokinase: ASL14_16635.
  trans-Cinnamate <=> cis-3-(3-Carboxyethenyl)-3,5-cyclohexadiene-1,2-diol. trans-Cinnamate + Oxygen + NADH + H+ <=> cis-3-(3-Carboxyethenyl)-3,5-cyclohexadiene-1,2-diol + NAD+ (R06783, EC 1.14.12.19). Catalysed by 3-phenylpropionate/trans-cinnamate dioxygenase ferredoxin reductase component: ASL14_13345.
  (3S)-3-Hydroxyadipyl-CoA <=> 3-Oxoadipyl-CoA. (3S)-3-Hydroxyadipyl-CoA + NAD+ <=> 3-Oxoadipyl-CoA + NADH + H+ (R06941, EC 1.1.1.157). Catalysed by 3-hydroxybutyryl-CoA dehydrogenase: ASL14_23550.
  L-Leucine <=> 4-Methyl-2-oxopentanoate. L-Leucine + 2-Oxoglutarate <=> 4-Methyl-2-oxopentanoate + L-Glutamate (R01090, EC 2.6.1.42). Catalysed by branched-chain amino acid aminotransferase: ASL14_18560.
  4-Methyl-2-oxopentanoate + Thiamin diphosphate <=> 3-Methyl-1-hydroxybutyl-ThPP + CO2 (R07601, EC 1.2.4.4). Catalysed by 2-oxoisovalerate dehydrogenase E1 component subunit beta: ASL14_22935.
  3-Methyl-1-hydroxybutyl-ThPP + Enzyme N6-(lipoyl)lysine <=> [Dihydrolipoyllysine-residue (2-methylpropanoyl)transferase] S-(3-methylbutanoyl)dihydrolipoyllysine + Thiamin diphosphate (R07602, EC 1.2.4.4). Catalysed by 2-oxoisovalerate dehydrogenase E1 component subunit beta: ASL14_22935.
  [Dihydrolipoyllysine-residue (2-methylpropanoyl)transferase] S-(3-methylbutanoyl)dihydrolipoyllysine <=> 3-Methylbutanoyl-CoA + Enzyme N6-(dihydrolipoyl)lysine. 3-Methylbutanoyl-CoA + Enzyme N6-(dihydrolipoyl)lysine <=> CoA + [Dihydrolipoyllysine-residue (2-methylpropanoyl)transferase] S-(3-methylbutanoyl)dihydrolipoyllysine (R04097, EC 2.3.1.168). Catalysed by 2-oxoisovalerate dehydrogenase E2 component (dihydrolipoyl transacylase): ASL14_22940.
  Anthraniloyl-CoA <=> 2-Methylquinolin-4-ol. Anthraniloyl-CoA + 2 Malonyl-CoA <=> 2-Methylquinolin-4-ol + 3 CO2 + 3 CoA (R12049, EC 2.3.1.-). Catalysed by acyl carrier protein: ASL14_01580.
  Indoleglycerol phosphate <=> Indole. Indoleglycerol phosphate <=> Indole + D-Glyceraldehyde 3-phosphate (R02340, EC 4.2.1.20). Catalysed by tryptophan synthase alpha chain: ASL14_23385; tryptophan synthase beta chain: ASL14_23380.
  5,10-Methylenetetrahydrofolate <=> 5-Methyltetrahydrofolate. 5-Methyltetrahydrofolate + NAD+ <=> 5,10-Methylenetetrahydrofolate + NADH + H+ (R07168, EC 1.5.1.54). Catalysed by methionine synthase / methylenetetrahydrofolate reductase (NADH): ASL14_22440.
  2-Oxo-3-hydroxy-4-phosphobutanoate <=> O-Phospho-4-hydroxy-L-threonine. O-Phospho-4-hydroxy-L-threonine + 2-Oxoglutarate <=> 2-Oxo-3-hydroxy-4-phosphobutanoate + L-Glutamate (R05085, EC 2.6.1.52). Catalysed by phosphoserine aminotransferase: ASL14_03865.
  L-2,3-Diaminopropanoate + Citrate <=> 2-[(L-Alanin-3-ylcarbamoyl)methyl]-2-hydroxybutanedioate. ATP + L-2,3-Diaminopropanoate + Citrate <=> AMP + Diphosphate + 2-[(L-Alanin-3-ylcarbamoyl)methyl]-2-hydroxybutanedioate (R12308, EC 6.3.2.54). Catalysed by L-2,3-diaminopropanoate---citrate ligase: ASL14_00120.
  2-[(L-Alanin-3-ylcarbamoyl)methyl]-2-hydroxybutanedioate <=> 2-[(2-Aminoethylcarbamoyl)methyl]-2-hydroxybutanedioate. 2-[(L-Alanin-3-ylcarbamoyl)methyl]-2-hydroxybutanedioate <=> 2-[(2-Aminoethylcarbamoyl)methyl]-2-hydroxybutanedioate + CO2 (R12309, EC 4.1.1.117). Catalysed by 2-[(L-alanin-3-ylcarbamoyl)methyl]-2-hydroxybutanedioate decarboxylase: ASL14_00105.
  2-[(L-Alanin-3-ylcarbamoyl)methyl]-3-(2-aminoethylcarbamoyl)-2-hydroxypropanoate <=> Staphyloferrin B. ATP + 2-[(L-Alanin-3-ylcarbamoyl)methyl]-3-(2-aminoethylcarbamoyl)-2-hydroxypropanoate + 2-Oxoglutarate <=> AMP + Diphosphate + Staphyloferrin B (R12312, EC 6.3.2.56). Catalysed by staphyloferrin B/achromobactin synthase: ASL14_00100.
  Phosphoenolpyruvate <=> 3-Phosphonopyruvate (R00661, EC 5.4.2.9). Catalysed by phosphoenolpyruvate phosphomutase: ASL14_12565.
  3-Phosphonopyruvate <=> Phosphonoacetaldehyde. 3-Phosphonopyruvate <=> Phosphonoacetaldehyde + CO2 (R04053, EC 4.1.1.82). Catalysed by phosphonopyruvate decarboxylase: ASL14_12570.
  Thiamin monophosphate <=> Thiamine. Thiamin monophosphate + H2O <=> Thiamine + Orthophosphate (R02135, EC 3.1.3.1, 3.1.3.100). Catalysed by alkaline phosphatase: ASL14_15935, ASL14_23685; ribosome biogenesis GTPase / thiamine phosphate phosphatase: ASL14_00905, ASL14_22505.
  Thiamine <=> Thiamin diphosphate. ATP + Thiamine <=> AMP + Thiamin diphosphate (R00619, EC 2.7.6.2). Catalysed by thiamine pyrophosphokinase: ASL14_25950.
  2-trans,6-trans-Farnesal <=> Farnesoic acid. 2-trans,6-trans-Farnesal + NAD+ + H2O <=> Farnesoic acid + NADH + H+ (R08146, EC 1.2.1.3). Catalysed by aldehyde dehydrogenase (NAD+): ASL14_11500.
  Dethiobiotin <=> Biotin. Dethiobiotin + Sulfur donor + 2 S-Adenosyl-L-methionine + 2 e- + 2 H+ <=> Biotin + 2 L-Methionine + 2 5'-Deoxyadenosine (R01078, EC 2.8.1.6). Catalysed by biotin synthase: ASL14_23690, ASL14_25135.
  L-Threonine <=> 2-Oxobutanoate. L-Threonine <=> 2-Oxobutanoate + Ammonia (R00996, EC 4.3.1.19). Catalysed by threonine dehydratase: ASL14_07775.
  7,8-Dihydroneopterin 3'-triphosphate <=> 6-Pyruvoyltetrahydropterin. 7,8-Dihydroneopterin 3'-triphosphate <=> 6-Pyruvoyltetrahydropterin + Triphosphate (R04286, EC 4.2.3.12). Catalysed by 6-pyruvoyltetrahydropterin/6-carboxytetrahydropterin synthase: ASL14_06095.
  Eriodictyol <=> 3-Hydroxyphloretin. Eriodictyol + NADH + H+ <=> 3-Hydroxyphloretin + NAD+ (R13072). Catalysed by flavanone/flavanol-cleaving reductase: ASL14_12980.
  Naringenin <=> Phloretin. Naringenin + NADH + H+ <=> Phloretin + NAD+ (R13073). Catalysed by flavanone/flavanol-cleaving reductase: ASL14_12980.
  Ammonia <=> L-Glutamine. ATP + L-Glutamate + Ammonia <=> ADP + Orthophosphate + L-Glutamine (R00253, EC 6.3.1.2). Catalysed by glutamine synthetase: ASL14_03870, ASL14_25620.
  Chorismate <=> Anthranilate. Chorismate + Ammonia <=> Anthranilate + Pyruvate + H2O (R00985, EC 4.1.3.27). Catalysed by anthranilate synthase component I: ASL14_23365.
